One subsystem of KBase model GCF_000024265.1, a genome-scale metabolic model of Eggerthella lenta DSM 2243: 19 reactions and 11 genes.
The model file names no subsystems; reactions are grouped by the subsystem or pathway that their identifiers have in BiGG, VMH, KEGG or MetaCyc, so a group may be only a fragment of its pathway.

reaction | equation | compartment | EC | gene rule | PMID
ATP:cob(I)yrinic acid-a,c-diamide Cobeta-adenosyltransferase | ATP + H+ + Cob(I)yrinate diamide <-> Triphosphate + Adenosyl cobyrinate diamide | cytosol | 2.5.1.17 | ELEN_RS05085 | -
ATP:cobinamide Cobeta-adenosyltransferase | ATP + H+ + Cobinamide <-> Triphosphate + Adenosyl cobinamide | cytosol | 2.5.1.17 | ELEN_RS05085 | -
Adenosyl cobinamide kinase | ATP + Adenosyl cobinamide -> ADP + H+ + Adenosyl cobinamide phosphate | cytosol | 2.7.1.156 | - | -
Adenosyl cobinamide phosphate guanyltransferase | GTP + Adenosyl cobinamide phosphate -> PPi + H+ + Adenosylcobinamide-GDP | cytosol | 2.7.7.62 | - | -
Adenosylcobalamin 5'-phosphate synthase | alpha-Ribazole + Adenosylcobinamide-GDP -> H+ + GMP + Calomide | cytosol | 2.7.8.26 | - | -
5-aminolevulinate hydro-lyase (adding 5-aminolevulinate and cyclizing; porphobilinogen-forming) | 2 5-Aminolevulinate -> 2 H2O + H+ + Porphobilinogen | cytosol | 4.2.1.24 | ELEN_RS10380 | -
porphobilinogen:(4-[2-carboxyethyl]-3-[carboxymethyl]pyrrol-2-yl)methyltransferase (hydrolysing) | H2O + 4 Porphobilinogen -> 4 NH3 + Hydroxymethylbilane | cytosol | 2.5.1.61, 4.3.1.8 | ELEN_RS10395 | -
Hydroxymethylbilane hydro-lyase(cyclizing) | Hydroxymethylbilane <-> H2O + UroporphyrinogenIII | cytosol | 4.2.1.75 | ELEN_RS10390 | -
Uroporphyrinogen-III carboxy-lyase | 4 H+ + UroporphyrinogenIII -> 4 CO2 + CoproporphyrinogenIII | cytosol | 4.1.1.37 | - | -
Coproporphyrinogen:oxygen oxidoreductase(decarboxylating) | O2 + 2 H+ + CoproporphyrinogenIII <-> 2 H2O + 2 CO2 + ProtoporphyrinogenIX | cytosol | 1.3.3.3 | ELEN_RS02605 and ELEN_RS01400 and ELEN_RS08250 | -
Protoporphyrinogen-IX:oxygen oxidoreductase | 3 O2 + 2 ProtoporphyrinogenIX -> 6 H2O + 2 Protoporphyrin | cytosol | 1.3.3.4 | - | -
protoheme ferro-lyase (protoporphyrin-forming) | Protoporphyrin + Fe2+ <-> Heme + 2 H+ | cytosol | 4.99.1.1 | ELEN_RS07805 | -
(S)-4-Amino-5-oxopentanoate 4,5-aminomutase | 5-Aminolevulinate <-> L-Glutamate1-semialdehyde | cytosol | 5.4.3.8 | ELEN_RS10370 | -
L-glutamate-semialdehyde: NADP+ oxidoreductase(L-glutamyl-tRNA(Glu)-forming) | NADPH + H+ + L-Glutamyl-tRNA-Glu <-> NADP + L-Glutamate1-semialdehyde + tRNA-Glu | cytosol | 1.2.1.70 | ELEN_RS10400 | -
L-Glutamate:tRNA(Glu) ligase (AMP-forming) | ATP + L-Glutamate + tRNA-Glu -> PPi + AMP + H+ + L-Glutamyl-tRNA-Glu | cytosol | 6.1.1.17, 6.1.1.24 | ELEN_RS06505 | -
S-Adenosyl-L-methionine:uroporphyrin-III C-methyltransferase | NAD + Precorrin 2 -> NADH + 2 H+ + Sirohydrochlorin | cytosol | 1.3.1.76 | - | -
S-Adenosyl-L-methionine:uroporphyrin-III C-methyltransferase | Sirohydrochlorin + Fe2+ -> 2 H+ + Siroheme | cytosol | 4.99.1.4 | - | -
Nicotinate-nucleotide:dimethylbenzimidazole phospho-D-ribosyltransferase | Nicotinate ribonucleotide + Dimethylbenzimidazole -> H+ + Niacin + alpha-Ribazole 5'-phosphate | cytosol | 2.4.2.21 | - | -
alpha-ribazole 5-phosphate phosphatase | H2O + alpha-Ribazole 5'-phosphate -> Phosphate + alpha-Ribazole | cytosol | 3.1.3.73 | - | -

Subsystem: Porphyrin and chlorophyll metabolism